One subsystem of Model Exported from COBRA Toolbox (emilpaulitz/PCM), a genome-scale metabolic model of an organism or community that the file does not name: 42 reactions and 19 genes.

1. geranylgeranyl-diphosphate:geranylgeranyl-diphosphate geranylgeranyltransferase (prephytoene-diphosphate-forming); 2.5.2.32, EC 2.5.1.32, 2.5.1.148
   2 Geranylgeranyl_diphosphate <=> Diphosphate, Pyrophosphate + Prephytoene diphosphate  (chloroplast)
   Genes: Lj0g3v0184729.1 or Lj0g3v0278879.2

2. prephytoene diphosphate:geranylgeranyl-diphosphate geranylgeranyltransferase; 2.5.2.32, EC 2.5.1.32
   Prephytoene diphosphate <=> Diphosphate, Pyrophosphate + all-trans-Phytoene  (chloroplast)
   Genes: Lj0g3v0184729.1 or Lj0g3v0278879.2

3. prephytoene diphosphate:geranylgeranyl-diphosphate geranylgeranyltransferase; 2.5.2.32, EC 2.5.1.32
   Prephytoene diphosphate <=> Diphosphate, Pyrophosphate + 15-cis-Phytoene  (chloroplast)
   Genes: Lj0g3v0184729.1 or Lj0g3v0278879.2

4. 15-cis-phytoene:plastoquinone oxidoreductase, EC 1.3.5.5
   15-cis-Phytoene + 2 Plastoquinone-9 => 2 Plastoquinol-9 + 9,15,9'-tricis-zeta-Carotene  (chloroplast)
   Genes: Lj0g3v0087419.1 or Lj0g3v0087419.2 or Lj0g3v0087419.3 or Lj0g3v0087419.4 or Lj0g3v0087419.5

5. 9,15,9'-tricis-zeta-carotene cis-trans-isomerase, EC 5.2.1.12
   9,15,9'-tricis-zeta-Carotene <=> 9,9'-dicis-zeta-Carotene  (chloroplast)
   Genes: Lj4g3v2573880.1

6. 9,9'-dicis-zeta-carotene:quinone oxidoreductase, EC 1.3.5.6
   2 Quinone + 9,9'-dicis-zeta-Carotene <=> 2 Hydroquinone + 7,9,7',9'-tetracis-Lycopene  (chloroplast)
   Genes: Lj0g3v0055279.1 or Lj5g3v1415350.1

7. 9,9'-dicis-zeta-carotene:quinone oxidoreductase, EC 1.3.5.6
   Quinone + 9,9'-dicis-zeta-Carotene <=> Hydroquinone + 7,9,9'-tricis-Neurosporene  (chloroplast)
   Genes: Lj0g3v0055279.1 or Lj5g3v1415350.1

8. 7,9,9'-tricis-neurosporene:quinone oxidoreductase, EC 1.3.5.6
   Quinone + 7,9,9'-tricis-Neurosporene <=> Hydroquinone + 7,9,7',9'-tetracis-Lycopene  (chloroplast)
   Genes: Lj0g3v0055279.1 or Lj5g3v1415350.1

9. 15-cis-phytoene:plastoquinone oxidoreductase, EC 1.3.5.5
   15-cis-Phytoene + Plastoquinone-9 => Plastoquinol-9 + 15,9'-dicis-Phytofluene  (chloroplast)
   Genes: Lj0g3v0087419.1 or Lj0g3v0087419.2 or Lj0g3v0087419.3 or Lj0g3v0087419.4 or Lj0g3v0087419.5

10. 15,9'-dicis-phytofluene:plastoquinone oxidoreductase, EC 1.3.5.5
   Plastoquinone-9 + 15,9'-dicis-Phytofluene => Plastoquinol-9 + 9,15,9'-tricis-zeta-Carotene  (chloroplast)
   Genes: Lj0g3v0087419.1 or Lj0g3v0087419.2 or Lj0g3v0087419.3 or Lj0g3v0087419.4 or Lj0g3v0087419.5

11. 15-cis-phytoene:plastoquinone oxidoreductase, EC 1.3.5.5
   NAD+ + all-trans-Phytoene <=> NADH + H+, proton + all-trans-Phytofluene  (chloroplast)
   Genes: Lj0g3v0087419.1 or Lj0g3v0087419.2 or Lj0g3v0087419.3 or Lj0g3v0087419.4 or Lj0g3v0087419.5

12. 15-cis-phytoene:acceptor oxidoreductase, EC 1.3.5.5, 1.3.99.30
   NAD+ + all-trans-Phytofluene <=> NADH + H+, proton + all-trans-zeta-Carotene  (chloroplast)
   Genes: Lj0g3v0087419.1 or Lj0g3v0087419.2 or Lj0g3v0087419.3 or Lj0g3v0087419.4 or Lj0g3v0087419.5

13. zeta-Carotene, hydrogen-donor:oxygen oxidoreductase, EC 1.3.5.6, 1.3.99.30
   NADH + O2, oxygen + H+, proton + all-trans-zeta-Carotene <=> 2 H2O, water + NAD+ + all-trans-Neurosporene  (chloroplast)
   Genes: Lj0g3v0055279.1 or Lj5g3v1415350.1

14. Neurosporene, hydrogen-donor:oxygen oxidoreductase, EC 1.3.5.6, 1.3.99.30
   NADH + O2, oxygen + H+, proton + all-trans-Neurosporene <=> 2 H2O, water + NAD+ + Lycopene  (chloroplast)
   Genes: Lj0g3v0055279.1 or Lj5g3v1415350.1

15. alpha-carotene,reduced ferredoxin [iron-sulfur] cluster:oxygen 3-oxidoreductase, EC 1.14.15.24
   O2, oxygen + 2 H+, proton + 2 Reduced ferredoxin + alpha-Carotene <=> H2O, water + 2 Oxidized ferredoxin + Zeinoxanthin  (chloroplast)
   Genes: Lj0g3v0299729.1 or Lj2g3v1902110.1 or Lj5g3v1988680.1

16. zeinoxanthin,[reduced NADPH---hemoprotein reductase]:oxygen oxidoreductase (3-hydroxylating), EC 1.14.14.158
   O2, oxygen + H+, proton + [Reduced NADPH---hemoprotein reductase] + Zeinoxanthin <=> H2O, water + [Oxidized NADPH---hemoprotein reductase] + Lutein  (chloroplast)
   Genes: Lj5g3v0681210.1

17. echinenone,reduced ferredoxin [iron-sulfur] cluster:oxygen 3-oxidoreductase, EC 1.14.15.24
   O2, oxygen + 2 H+, proton + 2 Reduced ferredoxin + Echinenone <=> H2O, water + 2 Oxidized ferredoxin + 3'-Hydroxyechinenone  (chloroplast)
   Genes: Lj0g3v0299729.1 or Lj2g3v1902110.1 or Lj5g3v1988680.1

18. echinenone,reduced ferredoxin [iron-sulfur] cluster:oxygen 3-oxidoreductase, EC 1.14.15.24
   O2, oxygen + 2 H+, proton + 2 Reduced ferredoxin + Echinenone <=> H2O, water + 2 Oxidized ferredoxin + 3-Hydroxyechinenone  (chloroplast)
   Genes: Lj0g3v0299729.1 or Lj2g3v1902110.1 or Lj5g3v1988680.1

19. 3'-hydroxyechinenone,reduced ferredoxin [iron-sulfur] cluster:oxygen 3-oxidoreductase, EC 1.14.15.24
   O2, oxygen + 2 H+, proton + 2 Reduced ferredoxin + 3'-Hydroxyechinenone <=> H2O, water + 2 Oxidized ferredoxin + Adonixanthin  (chloroplast)
   Genes: Lj0g3v0299729.1 or Lj2g3v1902110.1 or Lj5g3v1988680.1

20. 3-hydroxyechinenone,reduced ferredoxin [iron-sulfur] cluster:oxygen 3-oxidoreductase, EC 1.14.15.24
   O2, oxygen + 2 H+, proton + 2 Reduced ferredoxin + 3-Hydroxyechinenone <=> H2O, water + 2 Oxidized ferredoxin + Adonixanthin  (chloroplast)
   Genes: Lj0g3v0299729.1 or Lj2g3v1902110.1 or Lj5g3v1988680.1

21. alpha-carotene,[reduced NADPH---hemoprotein reductase]:oxygen oxidoreductase (3-hydroxylating), EC 1.14.14.158
   O2, oxygen + H+, proton + [Reduced NADPH---hemoprotein reductase] + alpha-Carotene <=> H2O, water + [Oxidized NADPH---hemoprotein reductase] + alpha-Cryptoxanthin  (chloroplast)
   Genes: Lj5g3v0681210.1

22. alpha-cryptoxanthin,reduced ferredoxin [iron-sulfur] cluster:oxygen 3-oxidoreductase, EC 1.14.15.24
   O2, oxygen + 2 H+, proton + 2 Reduced ferredoxin + alpha-Cryptoxanthin <=> H2O, water + 2 Oxidized ferredoxin + Lutein  (chloroplast)
   Genes: Lj0g3v0299729.1 or Lj2g3v1902110.1 or Lj5g3v1988680.1

23. canthaxanthin,reduced ferredoxin [iron-sulfur] cluster:oxygen 3-oxidoreductase, EC 1.14.15.24
   O2, oxygen + 2 H+, proton + 2 Reduced ferredoxin + Canthaxanthin <=> H2O, water + 2 Oxidized ferredoxin + Phoenicoxanthin  (chloroplast)
   Genes: Lj0g3v0299729.1 or Lj2g3v1902110.1 or Lj5g3v1988680.1

24. phoenicoxanthin,reduced ferredoxin [iron-sulfur] cluster:oxygen 3'-oxidoreductase, EC 1.14.15.24
   O2, oxygen + 2 H+, proton + 2 Reduced ferredoxin + Phoenicoxanthin <=> H2O, water + 2 Oxidized ferredoxin + Astaxanthin  (chloroplast)
   Genes: Lj0g3v0299729.1 or Lj2g3v1902110.1 or Lj5g3v1988680.1

25. cytochrome P-450 reductase, EC 1.6.2.4
   NADPH + [Oxidized NADPH---hemoprotein reductase] <=> NADP+ + [Reduced NADPH---hemoprotein reductase]  (chloroplast)
   Note: Probably in the ER; noother way to reduce this compound was found

26. carotenoid beta-end group lyase (decyclizing), EC 5.5.1.19
   Lycopene => gamma-carotene  (chloroplast)
   Genes: Lj0g3v0231639.1

27. carotenoid beta-end group lyase (decyclizing), EC 5.5.1.19
   gamma-carotene => beta-Carotene  (chloroplast)
   Genes: Lj0g3v0231639.1

28. beta-carotene,reduced ferredoxin [iron-sulfur] cluster:oxygen 3-oxidoreductase, EC 1.14.15.24
   O2, oxygen + 2 H+, proton + 2 Reduced ferredoxin + beta-Carotene => H2O, water + 2 Oxidized ferredoxin + beta-Cryptoxanthin  (chloroplast)
   Genes: Lj0g3v0299729.1 or Lj2g3v1902110.1 or Lj5g3v1988680.1

29. beta-cryptoxanthin,reduced ferredoxin [iron-sulfur] cluster:oxygen 3-oxidoreductase, EC 1.14.15.24
   O2, oxygen + 2 H+, proton + 2 Reduced ferredoxin + beta-Cryptoxanthin => H2O, water + 2 Oxidized ferredoxin + Zeaxanthin  (chloroplast)
   Genes: Lj0g3v0299729.1 or Lj2g3v1902110.1 or Lj5g3v1988680.1

30. zeaxanthin,NADH:oxygen oxidoreductase, EC 1.14.15.21
   O2, oxygen + 2 H+, proton + 2 Reduced ferredoxin + Zeaxanthin => H2O, water + 2 Oxidized ferredoxin + Antheraxanthin  (chloroplast)
   Genes: Lj0g3v0062999.1 or Lj2g3v1874610.1

31. zeaxanthin,NADH:oxygen oxidoreductase, EC 1.14.15.21
   O2, oxygen + 2 H+, proton + 2 Reduced ferredoxin + Antheraxanthin => H2O, water + 2 Oxidized ferredoxin + Violaxanthin  (chloroplast)
   Genes: Lj0g3v0062999.1 or Lj2g3v1874610.1

32. zeaxanthin,NADH:oxygen oxidoreductase, EC 1.14.15.21
   2 O2, oxygen + 4 H+, proton + 4 Reduced ferredoxin + Zeaxanthin => 2 H2O, water + 4 Oxidized ferredoxin + Violaxanthin  (chloroplast)
   Genes: Lj0g3v0062999.1 or Lj2g3v1874610.1

33. beta-carotene,reduced ferredoxin [iron-sulfur] cluster:oxygen 3-oxidoreductase, EC 1.14.15.24
   2 O2, oxygen + 4 H+, proton + 4 Reduced ferredoxin + beta-Carotene => 2 H2O, water + 4 Oxidized ferredoxin + Zeaxanthin  (chloroplast)
   Genes: Lj0g3v0299729.1 or Lj2g3v1902110.1 or Lj5g3v1988680.1

34. carotenoid psi-end group lyase (decyclizing); 5.5.1.18
   Lycopene => delta-Carotene  (chloroplast)
   Genes: Lj6g3v1211980.1

35. carotenoid beta-end group lyase (decyclizing); 5.5.1.19
   delta-Carotene => alpha-Carotene  (chloroplast)
   Genes: Lj0g3v0231639.1

36. carotenoid psi-end group lyase (decyclizing); 5.5.1.18
   delta-Carotene <=> epsilon-Carotene  (chloroplast)
   Genes: Lj6g3v1211980.1

37. carotenoid psi-end group lyase (decyclizing); 5.5.1.18
   all-trans-Neurosporene <=> alpha-Zeacarotene  (chloroplast)
   Genes: Lj6g3v1211980.1

38. carotenoid beta-end group lyase (decyclizing); 5.5.1.19
   all-trans-Neurosporene <=> beta-Zeacarotene  (chloroplast)
   Genes: Lj0g3v0231639.1

39. carotenoid beta-end group lyase (decyclizing); 5.5.1.19
   beta-Zeacarotene <=> 7,8-Dihydro-beta-carotene  (chloroplast)
   Genes: Lj0g3v0231639.1

40. 9-cis-Violaxanthin:9-cis-epoxycarotenoid dioxygenase, EC 1.13.11.51
   O2, oxygen + 9-cis-Violaxanthin <=> Xanthoxin + C25-Epoxy-apo-aldehyde  (chloroplast)
   Genes: Lj4g3v2467280.1

41. 9-cis-epoxycarotenoid 11,12-dioxygenase, EC 1.13.11.51
   O2, oxygen + 9-cis-Epoxycarotenoid <=> Xanthoxin + 12'-apo-Carotenal  (chloroplast)
   Genes: Lj4g3v2467280.1

42. lycopene cyclase; 5.5.1.19
   3,4-Dehydrolycopene <=> Torulene  (chloroplast)
   Genes: Lj0g3v0231639.1

Genes: Lj0g3v0231639.1, Lj0g3v0087419.1, Lj0g3v0087419.2, Lj0g3v0087419.3, Lj0g3v0087419.4, Lj0g3v0087419.5, Lj0g3v0055279.1, Lj5g3v1415350.1, Lj0g3v0062999.1, Lj2g3v1874610.1, Lj0g3v0299729.1, Lj2g3v1902110.1, Lj5g3v1988680.1, Lj5g3v0681210.1, Lj6g3v1211980.1, Lj0g3v0184729.1, Lj0g3v0278879.2, Lj4g3v2467280.1, Lj4g3v2573880.1

Subsystem: Carotenoid metabolism